Fatty acid metabolism - Aminipila butyrica
KEGG pathway abut01212
Organism: Aminipila butyrica (Prokaryotes > Bacteria > Clostridia > Aminipila)
Derived from the reference map by orthology, which does not show that the pathway is active here.
Class: Pathway map

[Fatty acid biosynthesis, elongation (module M00083, complete in this genome)]
Step 1: Acetyl-[acyl-carrier protein] + Malonyl-[acyl-carrier protein] => Acetoacetyl-[acp]. Acetyl-[acyl-carrier protein] + Malonyl-[acyl-carrier protein] <=> Acetoacetyl-[acp] + CO2 + Acyl-carrier protein (R04355, EC 2.3.1.179). Catalysed by 3-oxoacyl-[acyl-carrier-protein] synthase II: fabF (Ami103574_14880).
Step 2: Acetoacetyl-[acp] => (3R)-3-Hydroxybutanoyl-[acyl-carrier protein]. (3R)-3-Hydroxybutanoyl-[acyl-carrier protein] + NADP+ <=> Acetoacetyl-[acp] + NADPH + H+ (R04533, EC 1.1.1.100). Catalysed by 3-oxoacyl-[acyl-carrier protein] reductase: fabG (Ami103574_14885).
Step 3: (3R)-3-Hydroxybutanoyl-[acyl-carrier protein] => But-2-enoyl-[acyl-carrier protein]. (3R)-3-Hydroxybutanoyl-[acyl-carrier protein] <=> But-2-enoyl-[acyl-carrier protein] + H2O (R04428, EC 4.2.1.59). Catalysed by 3-hydroxyacyl-[acyl-carrier-protein] dehydratase: Ami103574_14875.
Step 4: But-2-enoyl-[acyl-carrier protein] => Butyryl-[acp]. Butyryl-[acp] + NAD+ <=> But-2-enoyl-[acyl-carrier protein] + NADH + H+ (R04429, EC 1.3.1.9). Catalysed by enoyl-[acyl-carrier protein] reductase II: fabK (Ami103574_14895).
Step 5: Butyryl-[acp] + Malonyl-[acyl-carrier protein] => 3-Oxohexanoyl-[acp]. Butyryl-[acp] + Malonyl-[acyl-carrier protein] <=> 3-Oxohexanoyl-[acp] + CO2 + Acyl-carrier protein (R04952, EC 2.3.1.179). Catalysed by 3-oxoacyl-[acyl-carrier-protein] synthase II: fabF.
Step 6: 3-Oxohexanoyl-[acp] => (3R)-3-Hydroxyhexanoyl-[acyl-carrier protein]. (3R)-3-Hydroxyhexanoyl-[acyl-carrier protein] + NADP+ <=> 3-Oxohexanoyl-[acp] + NADPH + H+ (R04953, EC 1.1.1.100). Catalysed by 3-oxoacyl-[acyl-carrier protein] reductase: fabG.
Step 7: (3R)-3-Hydroxyhexanoyl-[acyl-carrier protein] => trans-Hex-2-enoyl-[acp]. (3R)-3-Hydroxyhexanoyl-[acyl-carrier protein] <=> trans-Hex-2-enoyl-[acp] + H2O (R04954, EC 4.2.1.59). Catalysed by 3-hydroxyacyl-[acyl-carrier-protein] dehydratase: Ami103574_14875.
Step 8: trans-Hex-2-enoyl-[acp] => Hexanoyl-[acp]. Hexanoyl-[acp] + NAD+ <=> trans-Hex-2-enoyl-[acp] + NADH + H+ (R04955, EC 1.3.1.9). Catalysed by enoyl-[acyl-carrier protein] reductase II: fabK.
Step 9: Hexanoyl-[acp] + Malonyl-[acyl-carrier protein] => 3-Oxooctanoyl-[acp]. Hexanoyl-[acp] + Malonyl-[acyl-carrier protein] <=> 3-Oxooctanoyl-[acp] + CO2 + Acyl-carrier protein (R04957, EC 2.3.1.179). Catalysed by 3-oxoacyl-[acyl-carrier-protein] synthase II: fabF.
Step 10: 3-Oxooctanoyl-[acp] => (3R)-3-Hydroxyoctanoyl-[acyl-carrier protein]. (3R)-3-Hydroxyoctanoyl-[acyl-carrier protein] + NADP+ <=> 3-Oxooctanoyl-[acp] + NADPH + H+ (R04536, EC 1.1.1.100). Catalysed by 3-oxoacyl-[acyl-carrier protein] reductase: fabG.
Step 11: (3R)-3-Hydroxyoctanoyl-[acyl-carrier protein] => trans-Oct-2-enoyl-[acp]. (3R)-3-Hydroxyoctanoyl-[acyl-carrier protein] <=> trans-Oct-2-enoyl-[acp] + H2O (R04537, EC 4.2.1.59). Catalysed by 3-hydroxyacyl-[acyl-carrier-protein] dehydratase: Ami103574_14875.
Step 12: trans-Oct-2-enoyl-[acp] => Octanoyl-[acp]. Octanoyl-[acp] + NAD+ <=> trans-Oct-2-enoyl-[acp] + NADH + H+ (R04958, EC 1.3.1.9). Catalysed by enoyl-[acyl-carrier protein] reductase II: fabK.
Step 13: Octanoyl-[acp] + Malonyl-[acyl-carrier protein] => 3-Oxodecanoyl-[acp]. Octanoyl-[acp] + Malonyl-[acyl-carrier protein] <=> 3-Oxodecanoyl-[acp] + CO2 + Acyl-carrier protein (R04960, EC 2.3.1.179). Catalysed by 3-oxoacyl-[acyl-carrier-protein] synthase II: fabF.
Step 14: 3-Oxodecanoyl-[acp] => (3R)-3-Hydroxydecanoyl-[acyl-carrier protein]. (3R)-3-Hydroxydecanoyl-[acyl-carrier protein] + NADP+ <=> 3-Oxodecanoyl-[acp] + NADPH (R04534, EC 1.1.1.100). Catalysed by 3-oxoacyl-[acyl-carrier protein] reductase: fabG.
Step 15: (3R)-3-Hydroxydecanoyl-[acyl-carrier protein] => trans-Dec-2-enoyl-[acp]. (3R)-3-Hydroxydecanoyl-[acyl-carrier protein] <=> trans-Dec-2-enoyl-[acp] + H2O (R04535, EC 4.2.1.59). Catalysed by 3-hydroxyacyl-[acyl-carrier-protein] dehydratase: Ami103574_14875.
Step 16: trans-Dec-2-enoyl-[acp] => Decanoyl-[acp]. Decanoyl-[acp] + NAD+ <=> trans-Dec-2-enoyl-[acp] + NADH + H+ (R04961, EC 1.3.1.9). Catalysed by enoyl-[acyl-carrier protein] reductase II: fabK.
Step 17: Decanoyl-[acp] + Malonyl-[acyl-carrier protein] => 3-Oxododecanoyl-[acp]. Decanoyl-[acp] + Malonyl-[acyl-carrier protein] <=> 3-Oxododecanoyl-[acp] + CO2 + Acyl-carrier protein (R04963, EC 2.3.1.179). Catalysed by 3-oxoacyl-[acyl-carrier-protein] synthase II: fabF.
Step 18: 3-Oxododecanoyl-[acp] => (3R)-3-Hydroxydodecanoyl-[acyl-carrier protein]. (3R)-3-Hydroxydodecanoyl-[acyl-carrier protein] + NADP+ <=> 3-Oxododecanoyl-[acp] + NADPH + H+ (R04964, EC 1.1.1.100). Catalysed by 3-oxoacyl-[acyl-carrier protein] reductase: fabG.
Step 19: (3R)-3-Hydroxydodecanoyl-[acyl-carrier protein] => trans-Dodec-2-enoyl-[acp]. (3R)-3-Hydroxydodecanoyl-[acyl-carrier protein] <=> trans-Dodec-2-enoyl-[acp] + H2O (R04965, EC 4.2.1.59). Catalysed by 3-hydroxyacyl-[acyl-carrier-protein] dehydratase: Ami103574_14875.
Step 20: trans-Dodec-2-enoyl-[acp] => Dodecanoyl-[acyl-carrier protein]. Dodecanoyl-[acyl-carrier protein] + NAD+ <=> trans-Dodec-2-enoyl-[acp] + NADH + H+ (R04724, EC 1.3.1.9). Catalysed by enoyl-[acyl-carrier protein] reductase II: fabK.
Step 21: Dodecanoyl-[acyl-carrier protein] + Malonyl-[acyl-carrier protein] => 3-Oxotetradecanoyl-[acp]. Dodecanoyl-[acyl-carrier protein] + Malonyl-[acyl-carrier protein] <=> 3-Oxotetradecanoyl-[acp] + CO2 + Acyl-carrier protein (R04726, EC 2.3.1.179). Catalysed by 3-oxoacyl-[acyl-carrier-protein] synthase II: fabF.
Step 22: 3-Oxotetradecanoyl-[acp] => (3R)-3-Hydroxytetradecanoyl-[acyl-carrier protein]. (3R)-3-Hydroxytetradecanoyl-[acyl-carrier protein] + NADP+ <=> 3-Oxotetradecanoyl-[acp] + NADPH + H+ (R04566, EC 1.1.1.100). Catalysed by 3-oxoacyl-[acyl-carrier protein] reductase: fabG.
Step 23: (3R)-3-Hydroxytetradecanoyl-[acyl-carrier protein] => trans-Tetradec-2-enoyl-[acp]. (3R)-3-Hydroxytetradecanoyl-[acyl-carrier protein] <=> trans-Tetradec-2-enoyl-[acp] + H2O (R04568, EC 4.2.1.59). Catalysed by 3-hydroxyacyl-[acyl-carrier-protein] dehydratase: Ami103574_14875.
Step 24: trans-Tetradec-2-enoyl-[acp] => Tetradecanoyl-[acp]. Tetradecanoyl-[acp] + NAD+ <=> trans-Tetradec-2-enoyl-[acp] + NADH + H+ (R04966, EC 1.3.1.9). Catalysed by enoyl-[acyl-carrier protein] reductase II: fabK.
Step 25: Tetradecanoyl-[acp] + Malonyl-[acyl-carrier protein] => 3-Oxohexadecanoyl-[acp]. Tetradecanoyl-[acp] + Malonyl-[acyl-carrier protein] <=> 3-Oxohexadecanoyl-[acp] + CO2 + Acyl-carrier protein (R04968, EC 2.3.1.179). Catalysed by 3-oxoacyl-[acyl-carrier-protein] synthase II: fabF.
Step 26: 3-Oxohexadecanoyl-[acp] => (3R)-3-Hydroxypalmitoyl-[acyl-carrier protein]. (3R)-3-Hydroxypalmitoyl-[acyl-carrier protein] + NADP+ <=> 3-Oxohexadecanoyl-[acp] + NADPH + H+ (R04543, EC 1.1.1.100). Catalysed by 3-oxoacyl-[acyl-carrier protein] reductase: fabG.
Step 27: (3R)-3-Hydroxypalmitoyl-[acyl-carrier protein] => trans-Hexadec-2-enoyl-[acp]. (3R)-3-Hydroxypalmitoyl-[acyl-carrier protein] <=> trans-Hexadec-2-enoyl-[acp] + H2O (R04544, EC 4.2.1.59). Catalysed by 3-hydroxyacyl-[acyl-carrier-protein] dehydratase: Ami103574_14875.
Step 28: trans-Hexadec-2-enoyl-[acp] => Hexadecanoyl-[acp]. Hexadecanoyl-[acp] + NAD+ <=> trans-Hexadec-2-enoyl-[acp] + NADH + H+ (R04969, EC 1.3.1.9). Catalysed by enoyl-[acyl-carrier protein] reductase II: fabK.

[Fatty acid biosynthesis, initiation (module M00082, partly present)]
Step 1: Acetyl-CoA => Malonyl-CoA. Reaction R00742. No gene is listed for this step.
Step 2: Malonyl-CoA => Malonyl-[acyl-carrier protein]. Malonyl-CoA + Acyl-carrier protein <=> CoA + Malonyl-[acyl-carrier protein] (R01626, EC 2.3.1.39). Catalysed by [acyl-carrier-protein] S-malonyltransferase: Ami103574_14890.
Step 3: From the substrate of step 1: Acetyl-CoA => Acetyl-[acyl-carrier protein]. Reaction R01624. No gene is listed for this step.
Step 4: Acetyl-[acyl-carrier protein] + Malonyl-[acyl-carrier protein] => Acetoacetyl-[acp]. Reaction R04355 (fabF), as in step 1 of module M00083.
* Alternative to steps 3-4: Acetyl-CoA + Malonyl-[acyl-carrier protein] => Acetoacetyl-[acp]. Acetyl-CoA + Malonyl-[acyl-carrier protein] <=> Acetoacetyl-[acp] + CoA + CO2 (R10707, EC 2.3.1.180). Catalysed by 3-oxoacyl-[acyl-carrier-protein] synthase III: Ami103574_14900.

[Further reactions]
* Hexanoyl-CoA => trans-Hex-2-enoyl-CoA. Hexanoyl-CoA + FAD <=> trans-Hex-2-enoyl-CoA + FADH2 (R04751, EC 1.3.8.1). Catalysed by butyryl-CoA dehydrogenase: Ami103574_11250.
* 3-Oxohexanoyl-CoA <=> Butanoyl-CoA + Acetyl-CoA. Acetyl-CoA + Butanoyl-CoA <=> CoA + 3-Oxohexanoyl-CoA (R01177, EC 2.3.1.9). Catalysed by acetyl-CoA C-acetyltransferase: Ami103574_00855, Ami103574_04925, Ami103574_14260, Ami103574_15495.
* Butanoyl-CoA <=> Crotonoyl-CoA. Butanoyl-CoA + FAD <=> FADH2 + Crotonoyl-CoA (R01175, EC 1.3.8.1). Catalysed by butyryl-CoA dehydrogenase: Ami103574_11250.
* Acetoacetyl-CoA <=> Acetyl-CoA. 2 Acetyl-CoA <=> CoA + Acetoacetyl-CoA (R00238, EC 2.3.1.9). Catalysed by acetyl-CoA C-acetyltransferase: Ami103574_00855, Ami103574_04925, Ami103574_14260, Ami103574_15495.
* Hexadecanoic acid => Palmitoyl-CoA. ATP + Hexadecanoic acid + CoA <=> AMP + Palmitoyl-CoA + Diphosphate (R01280, EC 6.2.1.3). Catalysed by long-chain-fatty-acid---CoA ligase: Ami103574_09510, Ami103574_14470, Ami103574_14475.
* Hexadecanoyl-[acp] => 3-Oxostearoyl-[acp]. Hexadecanoyl-[acp] + Malonyl-[acyl-carrier protein] <=> 3-Oxostearoyl-[acp] + Acyl-carrier protein + CO2 (R07762, EC 2.3.1.179). Catalysed by 3-oxoacyl-[acyl-carrier-protein] synthase II: fabF.
* 3-Oxostearoyl-[acp] => (3R)-3-Hydroxyoctadecanoyl-[acyl-carrier protein]. 3-Oxostearoyl-[acp] + NADPH + H+ <=> (3R)-3-Hydroxyoctadecanoyl-[acyl-carrier protein] + NADP+ (R07763, EC 1.1.1.100). Catalysed by 3-oxoacyl-[acyl-carrier protein] reductase: fabG.
* (3R)-3-Hydroxyoctadecanoyl-[acyl-carrier protein] => (2E)-Octadecenoyl-[acp]. (3R)-3-Hydroxyoctadecanoyl-[acyl-carrier protein] <=> (2E)-Octadecenoyl-[acp] + H2O (R07764, EC 2.3.1.-, 4.2.1.-). Catalysed by 3-hydroxyacyl-[acyl-carrier-protein] dehydratase: Ami103574_14875.
* (2E)-Octadecenoyl-[acp] => Octadecanoyl-[acyl-carrier protein]. (2E)-Octadecenoyl-[acp] + NADH + H+ <=> Octadecanoyl-[acyl-carrier protein] + NAD+ (R07765, EC 1.3.1.9). Catalysed by enoyl-[acyl-carrier protein] reductase II: fabK.

[Modules complete in this genome]
* beta-Oxidation, acyl-CoA synthesis (M00086)
* Fatty acid biosynthesis, elongation (M00083)
